Pathway: Biosynthesis of amino acids - Planktomarina temperata
KEGG pathway ptp01230
Organism: Planktomarina temperata (Prokaryotes > Bacteria > Alphaproteobacteria > Planktomarina)
The steps and any description are KEGG's general ones. This genome's genes are matched to them by orthology.
Class: Pathway map

This map presents a modular architecture of the biosynthesis pathways of twenty amino acids, which may be viewed as consisting of the core part and its extensions. The core part is the KEGG module for conversion of three-carbon compounds from glyceraldehyde-3P to pyruvate, together with the pathways around serine and glycine. This KEGG module is the most conserved one in the KEGG MODULE database and is found in almost all the completely sequenced genomes. The extensions are the pathways containing the reaction modules RM001, RM033, RM032, and RM002 for biosynthesis of branched-chain amino acids (left) and basic amino acids (bottom), and the pathways for biosynthesis of histidine and aromatic amino acids (top right). It is interesting to note that the so-called essential amino acids that cannot be synthesized in human and other organisms generally appear in these extensions. Furthermore, the bottom extension of basic amino acids appears to be most divergent containing multiple pathways for lysine biosynthesis and multiple gene sets for arginine biosynthesis.

## Valine/isoleucine biosynthesis, pyruvate => valine / 2-oxobutanoate => isoleucine (module M00019, complete in this genome)
1) Pyruvate => (S)-2-Acetolactate. (S)-2-Acetolactate + CO2 <=> 2 Pyruvate (R00226, EC 2.2.1.6). Catalysed by acetolactate synthase I/II/III large subunit: RCA23_c08250, ilvI (RCA23_c17050), RCA23_c18700; acetolactate synthase I/III small subunit: RCA23_c17040.
2) (S)-2-Acetolactate <=> 3-Hydroxy-3-methyl-2-oxobutanoic acid (R05071, EC 1.1.1.86). Catalysed by ketol-acid reductoisomerase: ilvC (RCA23_c02430).
3) 3-Hydroxy-3-methyl-2-oxobutanoic acid => (R)-2,3-Dihydroxy-3-methylbutanoate. (R)-2,3-Dihydroxy-3-methylbutanoate + NADP+ <=> 3-Hydroxy-3-methyl-2-oxobutanoic acid + NADPH + H+ (R04440, EC 1.1.1.86). Catalysed by ketol-acid reductoisomerase: ilvC.
Alternative to steps 2-3: (S)-2-Acetolactate => (R)-2,3-Dihydroxy-3-methylbutanoate. (R)-2,3-Dihydroxy-3-methylbutanoate + NADP+ <=> (S)-2-Acetolactate + NADPH + H+ (R04439, EC 1.1.1.86). Catalysed by ketol-acid reductoisomerase: ilvC.
4) (R)-2,3-Dihydroxy-3-methylbutanoate => 3-Methyl-2-oxobutanoic acid. (R)-2,3-Dihydroxy-3-methylbutanoate <=> 3-Methyl-2-oxobutanoic acid + H2O (R04441, EC 4.2.1.9). Catalysed by dihydroxy-acid dehydratase: ilvD1 (RCA23_c03310).
5) 3-Methyl-2-oxobutanoic acid <=> L-Valine. L-Valine + 2-Oxoglutarate <=> 3-Methyl-2-oxobutanoic acid + L-Glutamate (R01214, EC 2.6.1.42). Catalysed by branched-chain amino acid aminotransferase: ilvE (RCA23_c04370), RCA23_c09380, RCA23_c30620.
6) New starting compound: 2-Oxobutanoate => (S)-2-Aceto-2-hydroxybutanoate. Pyruvate + 2-Oxobutanoate <=> (S)-2-Aceto-2-hydroxybutanoate + CO2 (R08648, EC 2.2.1.6). Catalysed by acetolactate synthase I/II/III large subunit: RCA23_c08250, ilvI, RCA23_c18700; acetolactate synthase I/III small subunit: RCA23_c17040.
7) (S)-2-Aceto-2-hydroxybutanoate <=> (R)-3-Hydroxy-3-methyl-2-oxopentanoate (R05069, EC 1.1.1.86). Catalysed by ketol-acid reductoisomerase: ilvC.
8) (R)-3-Hydroxy-3-methyl-2-oxopentanoate => (R)-2,3-Dihydroxy-3-methylpentanoate. (R)-2,3-Dihydroxy-3-methylpentanoate + NADP+ <=> (R)-3-Hydroxy-3-methyl-2-oxopentanoate + NADPH + H+ (R05068, EC 1.1.1.86). Catalysed by ketol-acid reductoisomerase: ilvC.
9) (R)-2,3-Dihydroxy-3-methylpentanoate => (S)-3-Methyl-2-oxopentanoic acid. (R)-2,3-Dihydroxy-3-methylpentanoate <=> (S)-3-Methyl-2-oxopentanoic acid + H2O (R05070, EC 4.2.1.9). Catalysed by dihydroxy-acid dehydratase: ilvD1.
10) (S)-3-Methyl-2-oxopentanoic acid <=> L-Isoleucine. L-Isoleucine + 2-Oxoglutarate <=> (S)-3-Methyl-2-oxopentanoic acid + L-Glutamate (R02199, EC 2.6.1.42). Catalysed by branched-chain amino acid aminotransferase: ilvE, RCA23_c09380, RCA23_c30620.

## Lysine biosynthesis, succinyl-DAP pathway, aspartate => lysine (module M00016, complete in this genome)
1) L-Aspartate => 4-Phospho-L-aspartate. ATP + L-Aspartate <=> ADP + 4-Phospho-L-aspartate (R00480, EC 2.7.2.4). Catalysed by aspartate kinase: lysC (RCA23_c19320).
2) 4-Phospho-L-aspartate => L-Aspartate 4-semialdehyde. L-Aspartate 4-semialdehyde + Orthophosphate + NADP+ <=> 4-Phospho-L-aspartate + NADPH + H+ (R02291, EC 1.2.1.11). Catalysed by aspartate-semialdehyde dehydrogenase: asd (RCA23_c04810).
3) L-Aspartate 4-semialdehyde => (2S,4S)-4-Hydroxy-2,3,4,5-tetrahydrodipicolinate. L-Aspartate 4-semialdehyde + Pyruvate <=> (2S,4S)-4-Hydroxy-2,3,4,5-tetrahydrodipicolinate + H2O (R10147, EC 4.3.3.7). Catalysed by 4-hydroxy-tetrahydrodipicolinate synthase: dapA1 (RCA23_c03580), dapA2 (RCA23_c04870).
4) (2S,4S)-4-Hydroxy-2,3,4,5-tetrahydrodipicolinate => 2,3,4,5-Tetrahydrodipicolinate. 2,3,4,5-Tetrahydrodipicolinate + NAD+ + H2O <=> (2S,4S)-4-Hydroxy-2,3,4,5-tetrahydrodipicolinate + NADH + H+ (R04198, EC 1.17.1.8). Catalysed by 4-hydroxy-tetrahydrodipicolinate reductase: dapA4 (RCA23_c28640). Alternatively: 2,3,4,5-Tetrahydrodipicolinate + NADP+ + H2O <=> (2S,4S)-4-Hydroxy-2,3,4,5-tetrahydrodipicolinate + NADPH + H+ (R04199, EC 1.17.1.8). Catalysed by 4-hydroxy-tetrahydrodipicolinate reductase: dapA4.
5) 2,3,4,5-Tetrahydrodipicolinate => N-Succinyl-2-L-amino-6-oxoheptanedioate. Succinyl-CoA + 2,3,4,5-Tetrahydrodipicolinate + H2O <=> CoA + N-Succinyl-2-L-amino-6-oxoheptanedioate (R04365, EC 2.3.1.117). Catalysed by 2,3,4,5-tetrahydropyridine-2,6-dicarboxylate N-succinyltransferase: dapD (RCA23_c04620).
6) N-Succinyl-2-L-amino-6-oxoheptanedioate => N-Succinyl-LL-2,6-diaminoheptanedioate. N-Succinyl-LL-2,6-diaminoheptanedioate + 2-Oxoglutarate <=> N-Succinyl-2-L-amino-6-oxoheptanedioate + L-Glutamate (R04475, EC 2.6.1.17). Catalysed by acetylornithine/N-succinyldiaminopimelate aminotransferase: argD (RCA23_c01890).
7) N-Succinyl-LL-2,6-diaminoheptanedioate => LL-2,6-Diaminoheptanedioate. N-Succinyl-LL-2,6-diaminoheptanedioate + H2O <=> Succinate + LL-2,6-Diaminoheptanedioate (R02734, EC 3.5.1.18). Catalysed by succinyl-diaminopimelate desuccinylase: dapE (RCA23_c04600).
8) LL-2,6-Diaminoheptanedioate <=> meso-2,6-Diaminoheptanedioate (R02735, EC 5.1.1.7). Catalysed by diaminopimelate epimerase: dapF (RCA23_c00750).
9) meso-2,6-Diaminoheptanedioate => L-Lysine. meso-2,6-Diaminoheptanedioate <=> L-Lysine + CO2 (R00451, EC 4.1.1.20). Catalysed by diaminopimelate decarboxylase: lysA (RCA23_c05920).

## Methionine biosynthesis, aspartate => homoserine => methionine (module M00017, complete in this genome)
1) L-Aspartate => 4-Phospho-L-aspartate. Reaction R00480 (lysC), as in step 1 of module M00016.
2) 4-Phospho-L-aspartate => L-Aspartate 4-semialdehyde. Reaction R02291 (asd), as in step 2 of module M00016.
3) L-Aspartate 4-semialdehyde => L-Homoserine. L-Homoserine + NAD+ <=> L-Aspartate 4-semialdehyde + NADH + H+ (R01773, EC 1.1.1.3). Catalysed by homoserine dehydrogenase: hom (RCA23_c21850). Alternatively: L-Homoserine + NADP+ <=> L-Aspartate 4-semialdehyde + NADPH + H+ (R01775, EC 1.1.1.3). Catalysed by homoserine dehydrogenase: hom.
4) L-Homoserine => O-Succinyl-L-homoserine. Succinyl-CoA + L-Homoserine <=> CoA + O-Succinyl-L-homoserine (R01777, EC 2.3.1.46). Catalysed by homoserine O-succinyltransferase/O-acetyltransferase: metA (RCA23_c15580).
5) O-Succinyl-L-homoserine => L-Cystathionine. O-Succinyl-L-homoserine + L-Cysteine <=> L-Cystathionine + Succinate (R03260, EC 2.5.1.48). Catalysed by cystathionine gamma-synthase: metB (RCA23_c01120).
6) From the product of step 3: L-Homoserine => O-Phospho-L-homoserine. Reaction R01771. No gene is listed for this step.
7) O-Phospho-L-homoserine => L-Cystathionine. Reaction R13363. No gene is listed for this step.
8) L-Cystathionine => L-Homocysteine. L-Cystathionine + H2O <=> L-Homocysteine + Ammonia + Pyruvate (R01286, EC 4.4.1.13). Catalysed by cysteine-S-conjugate beta-lyase: RCA23_c26650; cysteine-S-conjugate beta-lyase: RCA23_c25870.
9) L-Homocysteine => L-Methionine. 5-Methyltetrahydrofolate + L-Homocysteine <=> Tetrahydrofolate + L-Methionine (R00946, EC 2.1.1.13). Catalysed by 5-methyltetrahydrofolate--homocysteine methyltransferase: RCA23_c13270, RCA23_c17600. Alternatively: 5-Methyltetrahydropteroyltri-L-glutamate + L-Homocysteine <=> Tetrahydropteroyltri-L-glutamate + L-Methionine (R04405, EC 2.1.1.14). Catalysed by 5-methyltetrahydropteroyltriglutamate--homocysteine methyltransferase: RCA23_c26930.

## Tryptophan biosynthesis, chorismate => tryptophan (module M00023, complete in this genome)
1) Chorismate => Anthranilate. Chorismate + Ammonia <=> Anthranilate + Pyruvate + H2O (R00985, EC 4.1.3.27). Catalysed by anthranilate synthase component I: trpE (RCA23_c17290); anthranilate synthase component II: trpG (RCA23_c14950). Alternatively: Chorismate + L-Glutamine <=> Anthranilate + Pyruvate + L-Glutamate (R00986, EC 4.1.3.27). Catalysed by anthranilate synthase component I: trpE; anthranilate synthase component II: trpG.
2) Anthranilate => N-(5-Phospho-D-ribosyl)anthranilate. N-(5-Phospho-D-ribosyl)anthranilate + Diphosphate <=> Anthranilate + 5-Phospho-alpha-D-ribose 1-diphosphate (R01073, EC 2.4.2.18). Catalysed by anthranilate phosphoribosyltransferase: trpD (RCA23_c14940).
3) N-(5-Phospho-D-ribosyl)anthranilate <=> 1-(2-Carboxyphenylamino)-1-deoxy-D-ribulose 5-phosphate (R03509, EC 5.3.1.24). Catalysed by phosphoribosylanthranilate isomerase: trpF (RCA23_c19960).
4) 1-(2-Carboxyphenylamino)-1-deoxy-D-ribulose 5-phosphate => Indoleglycerol phosphate. 1-(2-Carboxyphenylamino)-1-deoxy-D-ribulose 5-phosphate <=> Indoleglycerol phosphate + CO2 + H2O (R03508, EC 4.1.1.48). Catalysed by indole-3-glycerol phosphate synthase: trpC (RCA23_c14930).
5) Indoleglycerol phosphate => L-Tryptophan. L-Serine + Indoleglycerol phosphate <=> L-Tryptophan + D-Glyceraldehyde 3-phosphate + H2O (R02722, EC 4.2.1.20). Catalysed by tryptophan synthase alpha chain: trpA (RCA23_c14110); tryptophan synthase beta chain: trpB (RCA23_c19950).

## Ornithine biosynthesis, glutamate => ornithine (module M00028, complete in this genome)
1) L-Glutamate => N-Acetyl-L-glutamate. Acetyl-CoA + L-Glutamate <=> CoA + N-Acetyl-L-glutamate (R00259, EC 2.3.1.1). Catalysed by glutamate N-acetyltransferase / amino-acid N-acetyltransferase: argJ (RCA23_c30930).
2) N-Acetyl-L-glutamate => N-Acetyl-L-glutamate 5-phosphate. ATP + N-Acetyl-L-glutamate <=> ADP + N-Acetyl-L-glutamate 5-phosphate (R02649, EC 2.7.2.8). Catalysed by acetylglutamate kinase: argB (RCA23_c23830).
3) N-Acetyl-L-glutamate 5-phosphate => N-Acetyl-L-glutamate 5-semialdehyde. N-Acetyl-L-glutamate 5-semialdehyde + Orthophosphate + NADP+ <=> N-Acetyl-L-glutamate 5-phosphate + NADPH + H+ (R03443, EC 1.2.1.38). Catalysed by N-acetyl-gamma-glutamyl-phosphate reductase: argC (RCA23_c14810).
4) N-Acetyl-L-glutamate 5-semialdehyde => N-Acetylornithine. N-Acetylornithine + 2-Oxoglutarate <=> N-Acetyl-L-glutamate 5-semialdehyde + L-Glutamate (R02283, EC 2.6.1.11). Catalysed by acetylornithine/N-succinyldiaminopimelate aminotransferase: argD.
5) N-Acetylornithine => L-Ornithine. N-Acetylornithine + H2O <=> Acetate + L-Ornithine (R00669, EC 3.5.1.16). Catalysed by acetylornithine deacetylase: RCA23_c10710. Alternatively: N-Acetylornithine + L-Glutamate <=> L-Ornithine + N-Acetyl-L-glutamate (R02282, EC 2.3.1.35). Catalysed by glutamate N-acetyltransferase / amino-acid N-acetyltransferase: argJ.

## Glycolysis, core module involving three-carbon compounds (module M00002, complete in this genome)
1) Glycerone phosphate <=> D-Glyceraldehyde 3-phosphate. D-Glyceraldehyde 3-phosphate <=> Glycerone phosphate (R01015, EC 5.3.1.1). Catalysed by triosephosphate isomerase (TIM): tpiA (RCA23_c09580).
2) D-Glyceraldehyde 3-phosphate <=> 3-Phospho-D-glyceroyl phosphate. D-Glyceraldehyde 3-phosphate + Orthophosphate + NAD+ <=> 3-Phospho-D-glyceroyl phosphate + NADH + H+ (R01061, EC 1.2.1.12). Catalysed by glyceraldehyde 3-phosphate dehydrogenase (phosphorylating): gap1 (RCA23_c03820), gap2 (RCA23_c14690), gap3 (RCA23_c14700).
3) 3-Phospho-D-glyceroyl phosphate <=> 3-Phospho-D-glycerate. ATP + 3-Phospho-D-glycerate <=> ADP + 3-Phospho-D-glyceroyl phosphate (R01512, EC 2.7.2.3). Catalysed by phosphoglycerate kinase: pgk (RCA23_c17960).
4) 3-Phospho-D-glycerate <=> 2-Phospho-D-glycerate. 2-Phospho-D-glycerate <=> 3-Phospho-D-glycerate (R01518, EC 5.4.2.12). Catalysed by 2,3-bisphosphoglycerate-independent phosphoglycerate mutase: gpmI (RCA23_c04740).
5) 2-Phospho-D-glycerate <=> Phosphoenolpyruvate. 2-Phospho-D-glycerate <=> Phosphoenolpyruvate + H2O (R00658, EC 4.2.1.11). Catalysed by enolase 1/2/3: eno (RCA23_c17240).
6) Phosphoenolpyruvate => Pyruvate. ATP + Pyruvate <=> ADP + Phosphoenolpyruvate (R00200, EC 2.7.1.40). Catalysed by pyruvate kinase: pykF (RCA23_c06060).

## Pentose phosphate pathway, non-oxidative phase, fructose-6P => ribose-5P (module M00007, complete in this genome)
1) D-Fructose 6-phosphate + D-Glyceraldehyde 3-phosphate <=> D-Erythrose 4-phosphate + D-Xylulose 5-phosphate (R01067, EC 2.2.1.1). Catalysed by transketolase: RCA23_c02680, RCA23_c02700, RCA23_c02710, tktA (RCA23_c14710).
2) D-Erythrose 4-phosphate + D-Fructose 6-phosphate <=> Sedoheptulose 7-phosphate + D-Glyceraldehyde 3-phosphate. Sedoheptulose 7-phosphate + D-Glyceraldehyde 3-phosphate <=> D-Erythrose 4-phosphate + D-Fructose 6-phosphate (R08575, EC 2.2.1.2). Catalysed by transaldolase: RCA23_c09150.
3) Sedoheptulose 7-phosphate + D-Glyceraldehyde 3-phosphate <=> D-Ribose 5-phosphate + D-Xylulose 5-phosphate (R01641, EC 2.2.1.1). Catalysed by transketolase: RCA23_c02680, RCA23_c02700, RCA23_c02710, tktA.
4) D-Xylulose 5-phosphate <=> D-Ribulose 5-phosphate. D-Ribulose 5-phosphate <=> D-Xylulose 5-phosphate (R01529, EC 5.1.3.1). Catalysed by ribulose-phosphate 3-epimerase: cfxE (RCA23_c01330).
5) D-Ribulose 5-phosphate <=> D-Ribose 5-phosphate. D-Ribose 5-phosphate <=> D-Ribulose 5-phosphate (R01056, EC 5.3.1.6). Catalysed by ribose 5-phosphate isomerase A: rpiA (RCA23_c27630).

## Serine biosynthesis, glycerate-3P => serine (module M00020, complete in this genome)
1) 3-Phospho-D-glycerate <=> 3-Phosphonooxypyruvate. 3-Phospho-D-glycerate + NAD+ <=> 3-Phosphonooxypyruvate + NADH + H+ (R01513, EC 1.1.1.95). Catalysed by D-3-phosphoglycerate dehydrogenase / 2-oxoglutarate reductase: serA (RCA23_c04700), RCA23_c11470, RCA23_c23250.
2) 3-Phosphonooxypyruvate <=> O-Phospho-L-serine. O-Phospho-L-serine + 2-Oxoglutarate <=> 3-Phosphonooxypyruvate + L-Glutamate (R04173, EC 2.6.1.52). Catalysed by phosphoserine aminotransferase: serC (RCA23_c04690).
3) O-Phospho-L-serine => L-Serine. O-Phospho-L-serine + H2O <=> L-Serine + Orthophosphate (R00582, EC 3.1.3.3). Catalysed by phosphoserine phosphatase: serB (RCA23_c04670).

## Citrate cycle, first carbon oxidation, oxaloacetate => 2-oxoglutarate (module M00010, complete in this genome)
1) Oxaloacetate + Acetyl-CoA => Citrate. Citrate + CoA <=> Acetyl-CoA + H2O + Oxaloacetate (R00351, EC 2.3.3.1). Catalysed by citrate synthase: gltA (RCA23_c14870).
2) Citrate => Isocitrate. Citrate <=> cis-Aconitate + H2O (R01325, EC 4.2.1.3). Catalysed by aconitate hydratase A / 2-methylisocitrate dehydratase: acnA (RCA23_c18290). Then: Isocitrate <=> cis-Aconitate + H2O (R01900, EC 4.2.1.3). Catalysed by aconitate hydratase A / 2-methylisocitrate dehydratase: acnA. Alternatively: Citrate <=> Isocitrate (R01324, EC 4.2.1.3). Catalysed by aconitate hydratase A / 2-methylisocitrate dehydratase: acnA.
3) Isocitrate => 2-Oxoglutarate. Isocitrate + NADP+ <=> Oxalosuccinate + NADPH + H+ (R01899, EC 1.1.1.42). Catalysed by isocitrate dehydrogenase: icd (RCA23_c03030). Then: Oxalosuccinate <=> 2-Oxoglutarate + CO2 (R00268, EC 1.1.1.42). Catalysed by isocitrate dehydrogenase: icd. Alternatively: Isocitrate + NADP+ <=> 2-Oxoglutarate + CO2 + NADPH + H+ (R00267, EC 1.1.1.42). Catalysed by isocitrate dehydrogenase: icd.

## Proline biosynthesis, glutamate => proline (module M00015, complete in this genome)
1) L-Glutamate => L-Glutamyl 5-phosphate. ATP + L-Glutamate <=> ADP + L-Glutamyl 5-phosphate (R00239, EC 2.7.2.11). Catalysed by glutamate 5-kinase: proB (RCA23_c12770).
2) L-Glutamyl 5-phosphate => L-Glutamate 5-semialdehyde. L-Glutamate 5-semialdehyde + Orthophosphate + NADP+ <=> L-Glutamyl 5-phosphate + NADPH + H+ (R03313, EC 1.2.1.41). Catalysed by glutamate-5-semialdehyde dehydrogenase: proA (RCA23_c12780).
3) L-Glutamate 5-semialdehyde => (S)-1-Pyrroline-5-carboxylate. L-Glutamate 5-semialdehyde <=> (S)-1-Pyrroline-5-carboxylate + H2O (R03314). Non-enzymatic.
4) (S)-1-Pyrroline-5-carboxylate => L-Proline. L-Proline + NADP+ <=> (S)-1-Pyrroline-5-carboxylate + NADPH + H+ (R01251, EC 1.5.1.2). Catalysed by pyrroline-5-carboxylate reductase: proC (RCA23_c20580).

## Arginine biosynthesis, ornithine => arginine (module M00844, complete in this genome)
1) Carbamoyl phosphate + L-Ornithine => L-Citrulline. Carbamoyl phosphate + L-Ornithine <=> Orthophosphate + L-Citrulline (R01398, EC 2.1.3.3). Catalysed by ornithine carbamoyltransferase: argF (RCA23_c01900).
2) L-Citrulline + L-Aspartate => N-(L-Arginino)succinate. ATP + L-Citrulline + L-Aspartate <=> AMP + Diphosphate + N-(L-Arginino)succinate (R01954, EC 6.3.4.5). Catalysed by argininosuccinate synthase: argG (RCA23_c30640).
3) N-(L-Arginino)succinate => L-Arginine + Fumarate. N-(L-Arginino)succinate <=> Fumarate + L-Arginine (R01086, EC 4.3.2.1). Catalysed by argininosuccinate lyase: argH (RCA23_c05900).

## Cysteine biosynthesis, serine => cysteine (module M00021, complete in this genome)
1) L-Serine => O-Acetyl-L-serine. L-Serine + Acetyl-CoA <=> O-Acetyl-L-serine + CoA (R00586, EC 2.3.1.30). Catalysed by serine O-acetyltransferase: cysE (RCA23_c18020).
2) O-Acetyl-L-serine + Hydrogen sulfide => L-Cysteine. O-Acetyl-L-serine + Hydrogen sulfide <=> L-Cysteine + Acetate (R00897, EC 2.5.1.47). Catalysed by cysteine synthase: cysK1 (RCA23_c10860), cysK2 (RCA23_c22530).

## Histidine biosynthesis, PRPP => histidine (module M00026, partly present)
1) 5-Phospho-alpha-D-ribose 1-diphosphate => 1-(5-Phospho-D-ribosyl)-ATP. 1-(5-Phospho-D-ribosyl)-ATP + Diphosphate <=> ATP + 5-Phospho-alpha-D-ribose 1-diphosphate (R01071, EC 2.4.2.17). Catalysed by ATP phosphoribosyltransferase: hisG (RCA23_c21100); ATP phosphoribosyltransferase regulatory subunit: hisZ (RCA23_c21110).
2) 1-(5-Phospho-D-ribosyl)-ATP => Phosphoribosyl-AMP. 1-(5-Phospho-D-ribosyl)-ATP + H2O <=> Phosphoribosyl-AMP + Diphosphate (R04035, EC 3.6.1.31). Catalysed by phosphoribosyl-ATP pyrophosphohydrolase: hisE (RCA23_c10150).
3) Phosphoribosyl-AMP => 5-(5-Phospho-D-ribosylaminoformimino)-1-(5-phosphoribosyl)-imidazole-4-carboxamide. Phosphoribosyl-AMP + H2O <=> 5-(5-Phospho-D-ribosylaminoformimino)-1-(5-phosphoribosyl)-imidazole-4-carboxamide (R04037, EC 3.5.4.19). Catalysed by phosphoribosyl-AMP cyclohydrolase: hisI (RCA23_c15360).
4) 5-(5-Phospho-D-ribosylaminoformimino)-1-(5-phosphoribosyl)-imidazole-4-carboxamide <=> N-(5'-Phospho-D-1'-ribulosylformimino)-5-amino-1-(5''-phospho-D-ribosyl)-4-imidazolecarboxamide (R04640, EC 5.3.1.16). Catalysed by phosphoribosylformimino-5-aminoimidazole carboxamide ribotide isomerase: hisA (RCA23_c10170).
5) N-(5'-Phospho-D-1'-ribulosylformimino)-5-amino-1-(5''-phospho-D-ribosyl)-4-imidazolecarboxamide => D-erythro-1-(Imidazol-4-yl)glycerol 3-phosphate. N-(5'-Phospho-D-1'-ribulosylformimino)-5-amino-1-(5''-phospho-D-ribosyl)-4-imidazolecarboxamide + L-Glutamine <=> D-erythro-1-(Imidazol-4-yl)glycerol 3-phosphate + 1-(5'-Phosphoribosyl)-5-amino-4-imidazolecarboxamide + L-Glutamate (R04558, EC 4.3.2.10). Catalysed by imidazole glycerol-phosphate synthase subunit HisF: hisF (RCA23_c10160); imidazole glycerol-phosphate synthase subunit HisH: hisH (RCA23_c10180).
6) D-erythro-1-(Imidazol-4-yl)glycerol 3-phosphate => 3-(Imidazol-4-yl)-2-oxopropyl phosphate. D-erythro-1-(Imidazol-4-yl)glycerol 3-phosphate <=> 3-(Imidazol-4-yl)-2-oxopropyl phosphate + H2O (R03457, EC 4.2.1.19). Catalysed by imidazoleglycerol-phosphate dehydratase: hisB (RCA23_c10190).
7) 3-(Imidazol-4-yl)-2-oxopropyl phosphate => L-Histidinol phosphate. L-Histidinol phosphate + 2-Oxoglutarate <=> 3-(Imidazol-4-yl)-2-oxopropyl phosphate + L-Glutamate (R03243, EC 2.6.1.9). Catalysed by histidinol-phosphate aminotransferase: hisC1 (RCA23_c09770), hisC2 (RCA23_c21040).
8) L-Histidinol phosphate => L-Histidinol. Reaction R03013. No gene is listed for this step.
9) L-Histidinol => L-Histidinal. L-Histidinol + NAD+ <=> L-Histidinal + NADH + H+ (R03012, EC 1.1.1.23). Catalysed by histidinol dehydrogenase: hisD1 (RCA23_c03170).
10) L-Histidinal => L-Histidine. L-Histidinal + H2O + NAD+ <=> L-Histidine + NADH + H+ (R01163, EC 1.1.1.23). Catalysed by histidinol dehydrogenase: hisD1.

## Shikimate pathway, phosphoenolpyruvate + erythrose-4P => chorismate (module M00022, partly present)
1) Phosphoenolpyruvate + D-Erythrose 4-phosphate => 2-Dehydro-3-deoxy-D-arabino-heptonate 7-phosphate. Phosphoenolpyruvate + D-Erythrose 4-phosphate + H2O <=> 2-Dehydro-3-deoxy-D-arabino-heptonate 7-phosphate + Orthophosphate (R01826, EC 2.5.1.54). Catalysed by 3-deoxy-7-phosphoheptulonate synthase: RCA23_c16060.
2) 2-Dehydro-3-deoxy-D-arabino-heptonate 7-phosphate => 3-Dehydroquinate. 2-Dehydro-3-deoxy-D-arabino-heptonate 7-phosphate <=> 3-Dehydroquinate + Orthophosphate (R03083, EC 4.2.3.4). Catalysed by 3-dehydroquinate synthase: aroB (RCA23_c15100).
3) 3-Dehydroquinate => 3-Dehydroshikimate. 3-Dehydroquinate <=> 3-Dehydroshikimate + H2O (R03084, EC 4.2.1.10). Catalysed by 3-dehydroquinate dehydratase II: aroQ (RCA23_c20530).
4) 3-Dehydroshikimate => Shikimate. Reaction R02413. No gene is listed for this step.
5) Shikimate => Shikimate 3-phosphate. ATP + Shikimate <=> ADP + Shikimate 3-phosphate (R02412, EC 2.7.1.71). Catalysed by shikimate kinase: aroK1 (RCA23_c15090).
6) Shikimate 3-phosphate => 5-O-(1-Carboxyvinyl)-3-phosphoshikimate. Phosphoenolpyruvate + Shikimate 3-phosphate <=> Orthophosphate + 5-O-(1-Carboxyvinyl)-3-phosphoshikimate (R03460, EC 2.5.1.19). Catalysed by 3-phosphoshikimate 1-carboxyvinyltransferase: aroA (RCA23_c20050).
7) 5-O-(1-Carboxyvinyl)-3-phosphoshikimate => Chorismate. 5-O-(1-Carboxyvinyl)-3-phosphoshikimate <=> Chorismate + Orthophosphate (R01714, EC 4.2.3.5). Catalysed by chorismate synthase: aroC (RCA23_c00290).

## Phenylalanine biosynthesis, chorismate => phenylpyruvate => phenylalanine (module M00024, partly present)
1) Chorismate <=> Prephenate (R01715, EC 5.4.99.5). Catalysed by chorismate mutase: RCA23_c29000.
2) Prephenate => Phenylpyruvate. Prephenate <=> Phenylpyruvate + H2O + CO2 (R01373, EC 4.2.1.51). Catalysed by prephenate dehydratase: pheA (RCA23_c06260).
3) Phenylpyruvate => L-Phenylalanine. L-Phenylalanine + 2-Oxoglutarate <=> Phenylpyruvate + L-Glutamate (R00694, EC 2.6.1.1, 2.6.1.9). Catalysed by aspartate aminotransferase: aatA (RCA23_c28020); aspartate aminotransferase: tyrB (RCA23_c03550); histidinol-phosphate aminotransferase: hisC1, hisC2.

## Isoleucine biosynthesis, pyruvate => 2-oxobutanoate (module M00535, partly present)
1) Pyruvate => (R)-2-Methylmalate. Reaction R07399. No gene is listed for this step.
2) (R)-2-Methylmalate => 2-Methylmaleate. (R)-2-Methylmalate <=> 2-Methylmaleate + H2O (R03896, EC 4.2.1.35). Catalysed by 3-isopropylmalate/(R)-2-methylmalate dehydratase large subunit: leuC1 (RCA23_c04930), leuC2 (RCA23_c08580); 3-isopropylmalate/(R)-2-methylmalate dehydratase small subunit: leuD1 (RCA23_c04920), leuD2 (RCA23_c08590).
3) 2-Methylmaleate => D-erythro-3-Methylmalate. 2-Methylmaleate + H2O <=> D-erythro-3-Methylmalate (R03898, EC 4.2.1.35). Catalysed by 3-isopropylmalate/(R)-2-methylmalate dehydratase large subunit: leuC1, leuC2; 3-isopropylmalate/(R)-2-methylmalate dehydratase small subunit: leuD1, leuD2.
4) D-erythro-3-Methylmalate => 2-Oxobutanoate. 2-Oxobutanoate + CO2 + NADH + H+ <=> D-erythro-3-Methylmalate + NAD+ (R00994, EC 1.1.1.85). Catalysed by 3-isopropylmalate dehydrogenase: leuB (RCA23_c04900).

## Further reactions
N-Acetyl-L-citrulline => L-Citrulline. N-Acetyl-L-citrulline + H2O <=> Acetate + L-Citrulline (R09107, EC 3.5.1.16). Catalysed by acetylornithine deacetylase: RCA23_c10710.
L-Threonine => 2-Oxobutanoate. L-Threonine <=> 2-Oxobutanoate + Ammonia (R00996, EC 4.3.1.19). Catalysed by threonine dehydratase: RCA23_c04630, sRY (RCA23_c20180), RCA23_c30650.
L-Methionine => S-Adenosyl-L-methionine. Orthophosphate + Diphosphate + S-Adenosyl-L-methionine <=> ATP + L-Methionine + H2O (R00177, EC 2.5.1.6). Catalysed by S-adenosylmethionine synthetase: metK (RCA23_c20070).
L-Arginine => L-Ornithine + Urea. L-Arginine + H2O <=> L-Ornithine + Urea (R00551, EC 3.5.3.1). Catalysed by arginase: arcA (RCA23_c24400).
O-Phospho-L-homoserine => L-Threonine. O-Phospho-L-homoserine + H2O <=> L-Threonine + Orthophosphate (R01466, EC 4.2.3.1). Catalysed by threonine synthase: thrC (RCA23_c19410).
D-arabino-Hex-3-ulose 6-phosphate <=> D-Fructose 6-phosphate (R05339, EC 5.3.1.27). Catalysed by 6-phospho-3-hexuloisomerase: RCA23_c24710.
D-Fructose 1,6-bisphosphate <=> D-Glyceraldehyde 3-phosphate. D-Fructose 1,6-bisphosphate <=> Glycerone phosphate + D-Glyceraldehyde 3-phosphate (R01068, EC 4.1.2.13). Catalysed by fructose-bisphosphate aldolase, class I: fda (RCA23_c17970); fructose-bisphosphate aldolase, class II: fba (RCA23_c19500).
Prephenate => 3-(4-Hydroxyphenyl)pyruvate. Prephenate + NAD+ <=> 3-(4-Hydroxyphenyl)pyruvate + CO2 + NADH + H+ (R01728, EC 1.3.1.12). Catalysed by cyclohexadieny/prephenate dehydrogenase: tyrC (RCA23_c21030).
3-(4-Hydroxyphenyl)pyruvate => L-Tyrosine. L-Tyrosine + 2-Oxoglutarate <=> 3-(4-Hydroxyphenyl)pyruvate + L-Glutamate (R00734, EC 2.6.1.1, 2.6.1.9). Catalysed by aspartate aminotransferase: aatA; aspartate aminotransferase: tyrB; histidinol-phosphate aminotransferase: hisC1, hisC2.
L-Arogenate => L-Tyrosine. L-Arogenate + NAD+ <=> L-Tyrosine + CO2 + NADH + H+ (R00732, EC 1.3.1.43). Catalysed by cyclohexadieny/prephenate dehydrogenase: tyrC.
L-Arogenate => L-Phenylalanine. L-Arogenate <=> L-Phenylalanine + H2O + CO2 (R00691, EC 4.2.1.51). Catalysed by prephenate dehydratase: pheA.
D-Ribose 5-phosphate => 5-Phospho-alpha-D-ribose 1-diphosphate. ATP + D-Ribose 5-phosphate <=> AMP + 5-Phospho-alpha-D-ribose 1-diphosphate (R01049, EC 2.7.6.1). Catalysed by ribose-phosphate pyrophosphokinase: prs (RCA23_c20890).
N6-(L-1,3-Dicarboxypropyl)-L-lysine => L-Lysine. N6-(L-1,3-Dicarboxypropyl)-L-lysine + NAD+ + H2O <=> L-Lysine + 2-Oxoglutarate + NADH + H+ (R00715, EC 1.5.1.7). Catalysed by saccharopine dehydrogenase (NAD+, L-lysine forming): RCA23_c28820.
Pyruvate => Oxaloacetate. ATP + Pyruvate + HCO3- <=> ADP + Orthophosphate + Oxaloacetate (R00344, EC 6.4.1.1). Catalysed by pyruvate carboxylase: pyc (RCA23_c10220).
3-Methyl-2-oxobutanoic acid => alpha-Isopropylmalate. alpha-Isopropylmalate + CoA <=> Acetyl-CoA + 3-Methyl-2-oxobutanoic acid + H2O (R01213, EC 2.3.3.13). Catalysed by 2-isopropylmalate synthase: RCA23_c09520, leuA (RCA23_c25140).
alpha-Isopropylmalate => (2R,3S)-3-Isopropylmalate. (2R,3S)-3-Isopropylmalate <=> alpha-Isopropylmalate (R10170, EC 4.2.1.33). Catalysed by 3-isopropylmalate/(R)-2-methylmalate dehydratase large subunit: leuC1, leuC2; 3-isopropylmalate/(R)-2-methylmalate dehydratase small subunit: leuD1, leuD2.
(2R,3S)-3-Isopropylmalate => 4-Methyl-2-oxopentanoate. (2R,3S)-3-Isopropylmalate + NAD+ <=> 4-Methyl-2-oxopentanoate + CO2 + NADH + H+ (R10052, EC 1.1.1.85). Catalysed by 3-isopropylmalate dehydrogenase: leuB.
L-Aspartate <=> Oxaloacetate. L-Aspartate + 2-Oxoglutarate <=> Oxaloacetate + L-Glutamate (R00355, EC 2.6.1.1). Catalysed by aspartate aminotransferase: aatA; aspartate aminotransferase: tyrB.
L-Glutamate => L-Glutamine. ATP + L-Glutamate + Ammonia <=> ADP + Orthophosphate + L-Glutamine (R00253, EC 6.3.1.2). Catalysed by glutamine synthetase: glnA1 (RCA23_c11790), glnA2 (RCA23_c18170), glnA3 (RCA23_c23640), puuA2 (RCA23_c27810), puuA3 (RCA23_c27830).
L-Glutamine => L-Glutamate. 2 L-Glutamate + NADP+ <=> L-Glutamine + 2-Oxoglutarate + NADPH + H+ (R00114, EC 1.4.1.13). Catalysed by glutamate synthase (NADPH) large chain: gltB (RCA23_c04310); glutamate synthase (NADPH) small chain: gltD (RCA23_c04300).
L-Threonine <=> Glycine. L-Threonine <=> Glycine + Acetaldehyde (R00751, EC 4.1.2.48). Catalysed by threonine aldolase: ltaE (RCA23_c20870).
Glycine <=> L-Serine. 5,10-Methylenetetrahydrofolate + Glycine + H2O <=> Tetrahydrofolate + L-Serine (R00945, EC 2.1.2.1). Catalysed by glycine hydroxymethyltransferase: glyA (RCA23_c02000).
L-Serine => Pyruvate. L-Serine <=> Pyruvate + Ammonia (R00220, EC 4.3.1.17, 4.3.1.19). Catalysed by L-serine dehydratase: sdaB (RCA23_c27650); threonine dehydratase: RCA23_c04630, sRY, RCA23_c30650.
L-Ornithine => L-Proline. L-Ornithine <=> L-Proline + Ammonia (R00671, EC 4.3.1.12). Catalysed by ornithine cyclodeaminase: arcB (RCA23_c24410).
(S)-1-Pyrroline-5-carboxylate => L-Proline. L-Proline + NAD+ <=> (S)-1-Pyrroline-5-carboxylate + NADH + H+ (R01248, EC 1.5.1.2). Catalysed by pyrroline-5-carboxylate reductase: proC.
O-Phospho-L-serine => L-Cysteine. O-Phospho-L-serine + Hydrogen sulfide <=> L-Cysteine + Orthophosphate (R07274, EC 2.5.1.47). Catalysed by cysteine synthase: cysK1, cysK2.
L-Histidinol => L-Histidine. L-Histidinol + 2 NAD+ + H2O <=> L-Histidine + 2 NADH + 2 H+ (R01158, EC 1.1.1.23). Catalysed by histidinol dehydrogenase: hisD1.
L-Leucine <=> 4-Methyl-2-oxopentanoate. L-Leucine + 2-Oxoglutarate <=> 4-Methyl-2-oxopentanoate + L-Glutamate (R01090, EC 2.6.1.42). Catalysed by branched-chain amino acid aminotransferase: ilvE, RCA23_c09380, RCA23_c30620.

## Modules complete in this genome
Valine/isoleucine biosynthesis, pyruvate => valine / 2-oxobutanoate => isoleucine (M00019)
Serine biosynthesis, glycerate-3P => serine (M00020)
Cysteine biosynthesis, serine => cysteine (M00021)
Tryptophan biosynthesis, chorismate => tryptophan (M00023)
Ornithine biosynthesis, glutamate => ornithine (M00028)
Citrate cycle, first carbon oxidation, oxaloacetate => 2-oxoglutarate (M00010)
Glycolysis, core module involving three-carbon compounds (M00002)
PRPP biosynthesis, ribose-5P => PRPP (M00005)
Pentose phosphate pathway, non-oxidative phase, fructose-6P => ribose-5P (M00007)
Proline biosynthesis, glutamate => proline (M00015)
Lysine biosynthesis, succinyl-DAP pathway, aspartate => lysine (M00016)
Methionine biosynthesis, aspartate => homoserine => methionine (M00017)
Isoleucine biosynthesis, threonine => 2-oxobutanoate => isoleucine (M00570)
Leucine biosynthesis, 2-oxoisovalerate => 2-oxoisocaproate (M00432)
Arginine biosynthesis, ornithine => arginine (M00844)
